KBase model GCF_000091465.1: Transport, Vacuolar
Organism: Vibrio atlanticus
3 reactions and 7 genes.
The model file names no subsystems; reactions are grouped by the subsystem or pathway that their identifiers have in BiGG, VMH, KEGG or MetaCyc, so a group may be only a fragment of its pathway.

reaction | equation | compartment | EC | gene rule | PMID
H2Ot5 | H2O [cytosol] -> H2O [extracellular space] | several | - | - | -
GLUt2 | L-Glutamate [extracellular space] + H+ [extracellular space] <-> L-Glutamate [cytosol] + H+ [cytosol] | several | - | VS_RS02980 and VS_RS17985 and VS_RS09250 | -
L-lysine transport out via proton antiport reversible | L-Lysine [cytosol] + H+ [extracellular space] <-> L-Lysine [extracellular space] + H+ [cytosol] | several | - | VS_RS07600 and VS_RS15620 and VS_RS10070 and VS_RS09990 | -

Genes: VS_RS02980, VS_RS17985, VS_RS09250, VS_RS07600, VS_RS15620, VS_RS10070, VS_RS09990